KBase model GCF_000818035.1: Phenylalanine, tyrosine and tryptophan biosynthesis
Organism: Neisseria elongata subsp. glycolytica ATCC 29315
19 reactions and 19 genes.
The model file names no subsystems; reactions are grouped by the subsystem or pathway that their identifiers have in BiGG, VMH, KEGG or MetaCyc, so a group may be only a fragment of its pathway.

reaction | equation | compartment | EC | gene rule | PMID
ATP:shikimate 3-phosphotransferase | ATP + Shikimate ⇌ ADP + H+ + 3-phosphoshikimate | cytosol | 2.7.1.71 | NELON_RS03995 | -
Phosphoenolpyruvate:3-phosphoshikimate 5-O-(1-carboxyvinyl)-transferase | Phosphoenolpyruvate + 3-phosphoshikimate ⇌ Phosphate + 5-O--1-Carboxyvinyl-3-phosphoshikimate | cytosol | 2.5.1.19 | NELON_RS04530 | -
5-O-(1-Carboxyvinyl)-3-phosphoshikimate phosphate-lyase (chorismate-forming) | 5-O--1-Carboxyvinyl-3-phosphoshikimate → Phosphate + Chorismate | cytosol | 4.2.3.5 | NELON_RS05520 | -
Chorismate pyruvate-lyase (amino-accepting) | L-Glutamine + Chorismate → Pyruvate + L-Glutamate + H+ + Anthranilate | cytosol | 4.1.3.27 | NELON_RS04195 and NELON_RS07115 and NELON_RS04805 | -
N-(5-Phospho-D-ribosyl)anthranilate:pyrophosphate phosphoribosyl-transferase | Anthranilate + PRPP → PPi + H+ + N-5-phosphoribosyl-anthranilate | cytosol | 2.4.2.18 | NELON_RS08400 | -
N-(5-Phospho-beta-D-ribosyl)anthranilate ketol-isomerase | N-5-phosphoribosyl-anthranilate ⇌ 1-(2-carboxyphenylamino)-1-deoxyribulose 5-phosphate | cytosol | 5.3.1.24 | NELON_RS08725 | -
1-(2-Carboxyphenylamino)-1-deoxy-D-ribulose-5-phosphate carboxy-lyase(cyclizing) | H+ + 1-(2-carboxyphenylamino)-1-deoxyribulose 5-phosphate → H2O + CO2 + Indoleglycerol phosphate | cytosol | 4.1.1.48 | NELON_RS10005 | -
(1S,2R)-1-C-(indol-3-yl)glycerol 3-phosphate D-glyceraldehyde-3-phosphate-lyase | Indoleglycerol phosphate ⇌ Glyceraldehyde3-phosphate + indol | cytosol | 4.1.2.8, 4.2.1.20 | NELON_RS06435 and NELON_RS08355 | -
L-serine hydro-lyase (adding indole; L-tryptophan-forming) | L-Serine + indol → H2O + L-Tryptophan | cytosol | 4.2.1.122, 4.2.1.20 | NELON_RS06435 and NELON_RS08355 | -
chorismate pyruvate-lyase (amino-accepting; anthranilate-forming) | NH3 + Chorismate → H2O + Pyruvate + H+ + Anthranilate | cytosol | 4.1.3.27 | NELON_RS07115 and NELON_RS04195 and NELON_RS04805 | -
Chorismate pyruvatemutase | Chorismate → Prephenate | cytosol | 5.4.99.5 | - | -
Prephenate:NAD+ oxidoreductase(decarboxylating) | NAD + Prephenate → NADH + CO2 + p-hydroxyphenylpyruvate | cytosol | 1.3.1.12 | NELON_RS03345 | -
Prephenate:NADP+ oxidoreductase(decarboxylating) | NADP + Prephenate → NADPH + CO2 + p-hydroxyphenylpyruvate | cytosol | 1.3.1.13 | NELON_RS03345 | -
prephenate hydro-lyase (decarboxylating; phenylpyruvate-forming) | H+ + Prephenate → H2O + CO2 + Phenylpyruvate | cytosol | 4.2.1.51, 4.2.1.91 | NELON_RS07580 | -
L-arogenate:2-oxoglutarate aminotransferase | Oxaloacetate + Pretyrosine ⇌ L-Aspartate + Prephenate | cytosol | 2.6.1.57, 2.6.1.78 | NELON_RS02045 | -
Shikimate:NADP+ 3-oxidoreductase | NADP + Shikimate ⇌ NADPH + H+ + 3-Dehydroshikimate | cytosol | 1.1.1.25, 1.1.1.282 | NELON_RS01455 | -
Phosphoenolpyruvate:D-erythrose-4-phosphate C-(1-carboxyvinyl)transferase (phosphate hydrolysing, 2-carboxy-2-oxoethyl-forming) | H2O + Phosphoenolpyruvate + D-Erythrose4-phosphate → Phosphate + DAHP | cytosol | 2.5.1.54, 4.1.2.15 | NELON_RS10015 and NELON_RS10640 | -
2-Dehydro-3-deoxy-D-arabino-heptonate 7-phosphate phosphate-lyase (cyclyzing) | DAHP → Phosphate + 5-Dehydroquinate | cytosol | 4.2.3.4 | NELON_RS04000 | -
3-Dehydroquinate hydro-lyase | 5-Dehydroquinate → H2O + 3-Dehydroshikimate | cytosol | 4.2.1.10 | NELON_RS01080 | -